Model Exported from COBRA Toolbox (emilpaulitz/PCM): MetaCyc:adenosine nucleotides degradation I
Organism: an organism or community that the file does not name
3 reactions.

- Adenosine 5-monophosphate + H2O, water + H+, proton + 0.447296 prot_standard -> Inosine 5-Monophosphate + Ammonia in the chloroplast. AMP aminohydrolase (EC 3.5.4.17, 3.5.4.6), no gene assigned. Evidence and GPR from Uniprot or BRENDA
- H2O, water + H+, proton + Inosine 5-Monophosphate + NAD+ + 0.447296 prot_standard -> NADH + Xanthosine 5'-phosphate in the chloroplast. IMP:NAD+ oxidoreductase (EC 1.1.1.205), no gene assigned. Evidence and GPR from Uniprot or BRENDA
- NADH + Xanthosine 5'-phosphate + 0.447296 prot_standard -> H2O, water + H+, proton + Inosine 5-Monophosphate + NAD+ in the chloroplast. IMP:NAD+ oxidoreductase (reversible) (EC 1.1.1.205), no gene assigned. Evidence and GPR from Uniprot or BRENDA